Path2Models BMID000000142647: Tyrosine metabolism
Organism: Synechocystis sp. PCC 6803 substr. PCC-P
15 reactions and 8 genes.
The model assigns no subsystems; reactions are grouped by the KEGG pathway of their KEGG reaction, so a group may be only a fragment of its pathway. Arrows are two-way because the pipeline did not curate directions.

- CO(2) + homogentisate <-> 3-(4-hydroxyphenyl)pyruvate + dioxygen in the intracellular. 4-Hydroxyphenylpyruvate:oxygen oxidoreductase (hydroxylating,decarboxylating) (EC 1.13.11.27), encoded by SYNPCCP_2599. KEGG R02521.
- 2-oxoglutarate + L-tyrosine zwitterion <-> 3-(4-hydroxyphenyl)pyruvate + L-glutamate in the intracellular. L-tyrosine:2-oxoglutarate aminotransferase (EC 2.6.1.1, 2.6.1.5, 2.6.1.57, 2.6.1.9), encoded by SYNPCCP_2295 or SYNPCCP_1284. KEGG R00734.
- H(+) + H2O + dioxygen + L-tyrosine zwitterion <-> H(+) + NH4(+) + 3-(4-hydroxyphenyl)pyruvate + hydrogen peroxide in the intracellular. L-Tyrosine:oxygen oxidoreductase (deaminating) (EC 1.4.3.2), encoded by SYNPCCP_1284 or SYNPCCP_2295. KEGG R00729.
- pyruvate + L-tyrosine zwitterion <-> 3-(4-hydroxyphenyl)pyruvate + L-alanine zwitterion in the intracellular. L-tyrosine:pyruvate aminotransferase (EC 2.6.1.58), encoded by SYNPCCP_1284 or SYNPCCP_2295. KEGG R09254.
- H2O + dioxygen + L-Normetanephrine <-> NH4(+) + 3-methoxy-4-hydroxyphenylglycolaldehyde + hydrogen peroxide in the intracellular. L-Normetanephrine:oxygen oxidoreductase (deaminating) (copper-containing) (EC 1.4.3.4), encoded by SYNPCCP_2175. KEGG R04893.
- H(+) + H2O + dioxygen + Metanephrine <-> H(+) + 3-methoxy-4-hydroxyphenylglycolaldehyde + hydrogen peroxide + methylammonium in the intracellular. L-Metanephrine:oxygen oxidoreductase (deaminating) (flavin-containing) (EC 1.4.3.4), encoded by SYNPCCP_2175. KEGG R04894.
- H2O + R-adrenaline + dioxygen <-> 3,4-dihydroxymandelaldehyde + hydrogen peroxide + methylammonium in the intracellular. 4-[(1R)-1-Hydroxy-2-(methylamino)ethyl]-1,2-benzenediol:oxygen oxidoreductase(deaminating)(flavin-containing) (EC 1.4.3.4), encoded by SYNPCCP_2175. KEGG R02919.
- H(+) + H2O + dioxygen + noradrenaline <-> H(+) + NH4(+) + 3,4-dihydroxymandelaldehyde + hydrogen peroxide in the intracellular. 4-[(1R)-2-Amino-1-hydroxyethyl]-1,2-benzenediol:oxygen oxidoreductase(deaminating)(flavin-containing) (EC 1.4.3.4), encoded by SYNPCCP_2175. KEGG R02532.
- 3,4-dihydroxyphenylethyleneglycol + NAD(+) <-> H(+) + NADH(2-) + 3,4-dihydroxymandelaldehyde in the intracellular. 3,4-dihydroxyphenylethyleneglycol:NAD+ oxidoreductase (EC 1.1.1.1), encoded by SYNPCCP_0589 or MetaCyc_GJOT_1851_MONOMER. KEGG R04880.
- 2 H(+) + NADH(2-) + succinate(2-) <-> 4-oxobutanoate + H2O + NAD(+) in the intracellular. Succinate-semialdehyde:NAD+ oxidoreductase (EC 1.2.1.16, 1.2.1.24), encoded by SYNPCCP_2124. KEGG R00713.
- H(+) + NADH(2-) + (4-hydroxyphenyl)acetaldehyde <-> 2-(4-hydroxyphenyl)ethanol + NAD(+) in the intracellular. 4-Hydroxyphenylethanol:NAD+ oxidoreductase (EC 1.1.1.1, 1.1.1.90), encoded by MetaCyc_GJOT_1851_MONOMER. KEGG R04304.
- 2 H(+) + succinate(2-) + NADPH <-> 4-oxobutanoate + H2O + NADP(+) in the intracellular. Succinate-semialdehyde:NADP+ oxidoreductase (EC 1.2.1.16, 1.2.1.79), encoded by SYNPCCP_2124 or MetaCyc_GJOT_2157_MONOMER. KEGG R00714.
- H2O + dopamine + dioxygen <-> 3,4-dihydroxyphenylacetaldehyde + NH4(+) + hydrogen peroxide in the intracellular. 4-(2-Aminoethyl)-1,2-benzenediol:oxygen oxidoreductase(deaminating)(flavin-containing) (EC 1.4.3.21, 1.4.3.4, 1.4.3.6, 1.4.9.2), encoded by SYNPCCP_2175. KEGG R04300.
- H2O + 3-methoxytyramine + dioxygen <-> NH4(+) + hydrogen peroxide + (4-hydroxy-3-methoxyphenyl)acetaldehyde in the intracellular. 3-Methoxytyramine:oxygen oxidoreductase (deaminating) (copper-containing) (EC 1.4.3.4), encoded by SYNPCCP_2175. KEGG R04890.
- H2O + dioxygen + tyramine <-> NH4(+) + hydrogen peroxide + (4-hydroxyphenyl)acetaldehyde in the intracellular. Tyramine:oxygen oxidoreductase(deaminating)(flavin-containing) (EC 1.4.3.21, 1.4.3.22, 1.4.3.4, 1.4.3.6, 1.4.9.2), encoded by SYNPCCP_2175. KEGG R02382.